One subsystem of Path2Models BMID000000141793, a genome-scale metabolic model of Lactobacillus delbrueckii subsp. bulgaricus (strain ND02): 1 reaction and 1 gene.
The model assigns no subsystems; reactions are grouped by the KEGG pathway of their KEGG reaction, so a group may be only a fragment of its pathway. Arrows are two-way because the pipeline did not curate directions.

reaction | equation | compartment | EC | gene rule | PMID
Acetyl-CoA:acetyl-CoA C-acetyltransferase | CoA + acetoacetyl-CoA(4-) <=> 2 acetyl-CoA(4-) | intracellular | 2.3.1.16, 2.3.1.9 | LDBND_0808 | -

Subsystem: Lysine degradation